E. coli iJR904 (bioasp/meneco-pp): Alanine and Aspartate Metabolism
Organism: an organism or community that the file does not name
6 reactions.
The model file names no subsystems; reactions are grouped by the subsystem or pathway that their identifiers have in BiGG, VMH, KEGG or MetaCyc, so a group may be only a fragment of its pathway.

- 2-Oxoglutarate + ala-L <=> Pyruvate + glu-L in the cytosol. L-alanine transaminase (EC 2.6.1.2), no gene assigned.
- asn-L + H2O => asp-L + Ammonium in the periplasm. L-asparaginase (EC 3.5.1.1, 3.5.1.38, 3.5.5.4), no gene assigned.
- ala-D + FAD + H2O => Pyruvate + FADH2 + Ammonium in the cytosol. D-Amino acid dehydrogenase (EC 1.4.99.1), no gene assigned.
- asn-L + H2O => asp-L + Ammonium in the cytosol. L-asparaginase (EC 3.5.1.1, 3.5.1.38, 3.5.5.4), no gene assigned.
- asp-L + ATP C10H12N5O13P3 + Ammonium => H+ + Diphosphate + asn-L + AMP C10H12N5O7P in the cytosol. Asparagine synthetase (EC 6.3.1.1, 6.3.5.4), no gene assigned.
- asp-L => Ammonium + Fumarate in the cytosol. L-aspartase (EC 4.3.1.1), no gene assigned.